124 (SBRG/bigg_models): Membrane Lipid Metabolism
Organism: an organism or community that the file does not name
52 reactions and 15 genes.

1. Acyl-CoA dehydrogenase (butanoyl-CoA), EC 1.3.3.6, 1.3.8.1, 1.3.8.7
   FAD + Butanoyl-CoA ⇌ FADH2 + Crotonoyl-CoA  (cytosol)
   Genes: ECABU_c03260

2. 3-hydroxyacyl-CoA dehydratase (3-hydroxybutanoyl-CoA), EC 4.2.1.150, 4.2.1.17, 4.2.1.55
   (S)-3-Hydroxybutanoyl-CoA ⇌ Crotonoyl-CoA + H2O  (cytosol)
   Genes: ECABU_c43480 or ECABU_c26730

3. Acyl-CoA dehydrogenase (hexanoyl-CoA), EC 1.3.99.3
   Hexanoyl-CoA (n-C6:0CoA) + FAD ⇌ FADH2 + trans-Hex-2-enoyl-CoA  (cytosol)
   Genes: ECABU_c03260

4. 3-hydroxyacyl-CoA dehydratase (3-hydroxyhexanoyl-CoA), EC 4.2.1.17, 4.2.1.74
   (S)-3-Hydroxyhexanoyl-CoA ⇌ H2O + trans-Hex-2-enoyl-CoA  (cytosol)
   Genes: ECABU_c43480 or ECABU_c26730

5. Acyl-CoA dehydrogenase (octanoyl-CoA), EC 1.3.3.6, 1.3.8.7, 1.3.8.8
   Octanoyl-CoA (n-C8:0CoA) + FAD ⇌ FADH2 + trans-Oct-2-enoyl-CoA  (cytosol)
   Genes: ECABU_c03260

6. 3-hydroxyacyl-CoA dehydratase (3-hydroxyoctanoyl-CoA), EC 4.2.1.17, 4.2.1.74
   (S)-3-Hydroxyoctanoyl-CoA ⇌ H2O + trans-Oct-2-enoyl-CoA  (cytosol)
   Genes: ECABU_c43480 or ECABU_c26730

7. Acyl-CoA dehydrogenase (decanoyl-CoA), EC 1.3.99.3
   Decanoyl-CoA (n-C10:0CoA) + FAD ⇌ FADH2 + trans-Dec-2-enoyl-CoA  (cytosol)
   Genes: ECABU_c03260

8. 3-hydroxyacyl-CoA dehydratase (3-hydroxydecanoyl-CoA), EC 4.2.1.17, 4.2.1.74
   (S)-3-Hydroxydecanoyl-CoA ⇌ H2O + trans-Dec-2-enoyl-CoA  (cytosol)
   Genes: ECABU_c43480 or ECABU_c26730

9. Acyl-CoA dehydrogenase (dodecanoyl-CoA), EC 1.3.3.6, 1.3.8.7, 1.3.8.8
   Dodecanoyl-CoA (n-C12:0CoA) + FAD ⇌ trans-Dodec-2-enoyl-CoA + FADH2  (cytosol)
   Genes: ECABU_c03260

10. 3-hydroxyacyl-CoA dehydratase (3-hydroxydodecanoyl-CoA), EC 4.2.1.17, 4.2.1.74
   (S)-3-Hydroxydodecanoyl-CoA ⇌ H2O + trans-Dodec-2-enoyl-CoA  (cytosol)
   Genes: ECABU_c43480 or ECABU_c26730

11. Acyl-CoA dehydrogenase (tetradecanoyl-CoA), EC 1.3.3.6, 1.3.8.7, 1.3.8.8
   Tetradecanoyl-CoA (n-C14:0CoA) + FAD ⇌ trans-Tetradec-2-enoyl-CoA + FADH2  (cytosol)
   Genes: ECABU_c03260

12. 3-cis-2-trans-enoyl-CoA isomerase, EC 5.3.3.8
   Tetradecenoyl-CoA (n-C14:1CoA) ⇌ trans-Tetradec-2-enoyl-CoA  (cytosol)
   Genes: ECABU_c43480

13. 3-hydroxyacyl-CoA dehydratase (3-hydroxytetradecanoyl-CoA), EC 4.2.1.17, 4.2.1.74
   (S)-3-Hydroxytetradecanoyl-CoA ⇌ trans-Tetradec-2-enoyl-CoA + H2O  (cytosol)
   Genes: ECABU_c43480 or ECABU_c26730

14. Acyl-CoA dehydrogenase (octadecanoyl-CoA)
   FAD + Stearoyl-CoA (n-C18:0CoA) ⇌ FADH2 + trans-Octadec-2-enoyl-CoA  (cytosol)
   Genes: ECABU_c03260

15. 3-cis-2-trans-enoyl-CoA isomerase, EC 5.3.3.8
   Octadecenoyl-CoA (n-C18:1CoA) ⇌ trans-Octadec-2-enoyl-CoA  (cytosol)
   Genes: ECABU_c43480

16. 3-hydroxyacyl-CoA dehydratase (3-hydroxyoctadecanoyl-CoA), EC 4.2.1.134, 4.2.1.17
   (S)-3-Hydroxyoctadecanoyl-CoA ⇌ H2O + trans-Octadec-2-enoyl-CoA  (cytosol)
   Genes: ECABU_c43480 or ECABU_c26730

17. 3-cis-2-trans-enoyl-CoA isomerase, EC 5.3.3.8
   Hexadecenoyl-CoA (n-C16:1CoA) ⇌ trans-Hexadec-2-enoyl-CoA  (cytosol)
   Genes: ECABU_c43480

18. Acyl-CoA dehydrogenase (hexadecanoyl-CoA), EC 1.3.3.6, 1.3.8.7, 1.3.8.8
   Palmitoyl-CoA (n-C16:0CoA) + FAD ⇌ FADH2 + trans-Hexadec-2-enoyl-CoA  (cytosol)
   Genes: ECABU_c03260

19. 3-hydroxyacyl-CoA dehydratase (3-hydroxyhexadecanoyl-CoA), EC 4.2.1.17, 4.2.1.74
   (S)-3-Hydroxyhexadecanoyl-CoA ⇌ H2O + trans-Hexadec-2-enoyl-CoA  (cytosol)
   Genes: ECABU_c43480 or ECABU_c26730

20. ODECOAI
   Octadecenoyl-CoA (n-C18:1CoA) → trans-Octadec-2-enoyl-CoA  (cytosol)
   Genes: ECABU_c43480

21. HDCOAI
   Hexadecenoyl-CoA (n-C16:1CoA) → trans-Hexadec-2-enoyl-CoA  (cytosol)
   Genes: ECABU_c43480

22. TDECOAI
   Tetradecenoyl-CoA (n-C14:1CoA) → trans-Tetradec-2-enoyl-CoA  (cytosol)
   Genes: ECABU_c43480

23. Acetyl-CoA C-acetyltransferase, EC 2.3.1.9
   2 Acetyl-CoA ⇌ Acetoacetyl-CoA + CoA  (cytosol)
   Genes: ECABU_c25600 or ECABU_c26740 or ECABU_c43470

24. 3-hydroxyacyl-CoA dehydrogenase (acetoacetyl-CoA), EC 1.1.1.35
   H+ + Acetoacetyl-CoA + NADH ⇌ (S)-3-Hydroxybutanoyl-CoA + NAD+  (cytosol)
   Genes: ECABU_c43480 or ECABU_c26730

25. 3-hydroxyacyl-CoA dehydrogenase (acetoacetyl-CoA), EC 1.1.1.35
   (S)-3-Hydroxybutanoyl-CoA + NAD+ → H+ + Acetoacetyl-CoA + NADH  (cytosol)
   Genes: ECABU_c43480 or ECABU_c26730

26. Acetyl-CoA C-acyltransferase (butanoyl-CoA) (r), EC 2.3.1.16, 2.3.1.9
   Butanoyl-CoA + Acetyl-CoA ⇌ CoA + 3-Oxohexanoyl-CoA  (cytosol)
   Genes: ECABU_c26740 or ECABU_c43470

27. 3-hydroxyacyl-CoA dehydrogenase (3-oxohexanoyl-CoA), EC 1.1.1.211, 1.1.1.35
   H+ + 3-Oxohexanoyl-CoA + NADH ⇌ (S)-3-Hydroxyhexanoyl-CoA + NAD+  (cytosol)
   Genes: ECABU_c43480 or ECABU_c26730

28. 3-hydroxyacyl-CoA dehydrogenase (3-oxohexanoyl-CoA), EC 1.1.1.211, 1.1.1.35
   (S)-3-Hydroxyhexanoyl-CoA + NAD+ → H+ + 3-Oxohexanoyl-CoA + NADH  (cytosol)
   Genes: ECABU_c43480 or ECABU_c26730

29. Acetyl-CoA C-acyltransferase (hexanoyl-CoA) (r), EC 2.3.1.9
   Acetyl-CoA + Hexanoyl-CoA (n-C6:0CoA) ⇌ 3-Oxooctanoyl-CoA + CoA  (cytosol)
   Genes: ECABU_c26740 or ECABU_c43470

30. 3-hydroxyacyl-CoA dehydrogenase (3-oxooctanoyl-CoA), EC 1.1.1.211, 1.1.1.35
   3-Oxooctanoyl-CoA + H+ + NADH ⇌ (S)-3-Hydroxyoctanoyl-CoA + NAD+  (cytosol)
   Genes: ECABU_c43480 or ECABU_c26730

31. 3-hydroxyacyl-CoA dehydrogenase (3-oxooctanoyl-CoA), EC 1.1.1.211, 1.1.1.35
   (S)-3-Hydroxyoctanoyl-CoA + NAD+ → 3-Oxooctanoyl-CoA + H+ + NADH  (cytosol)
   Genes: ECABU_c26730 or ECABU_c43480

32. Acetyl-CoA C-acyltransferase (octanoyl-CoA) (r), EC 2.3.1.16, 2.3.1.9
   Acetyl-CoA + Octanoyl-CoA (n-C8:0CoA) ⇌ 3-Oxodecanoyl-CoA + CoA  (cytosol)
   Genes: ECABU_c26740 or ECABU_c43470

33. 3-hydroxyacyl-CoA dehydrogenase (3-oxodecanoyl-CoA), EC 1.1.1.211, 1.1.1.35
   3-Oxodecanoyl-CoA + H+ + NADH ⇌ (S)-3-Hydroxydecanoyl-CoA + NAD+  (cytosol)
   Genes: ECABU_c43480 or ECABU_c26730

34. 3-hydroxyacyl-CoA dehydrogenase (3-oxodecanoyl-CoA), EC 1.1.1.211, 1.1.1.35
   (S)-3-Hydroxydecanoyl-CoA + NAD+ → 3-Oxodecanoyl-CoA + H+ + NADH  (cytosol)
   Genes: ECABU_c43480 or ECABU_c26730

35. Acetyl-CoA C-acyltransferase (decanoyl-CoA) (r), EC 2.3.1.9
   Decanoyl-CoA (n-C10:0CoA) + Acetyl-CoA ⇌ 3-Oxododecanoyl-CoA + CoA  (cytosol)
   Genes: ECABU_c26740 or ECABU_c43470

36. 3-hydroxyacyl-CoA dehydrogenase (3-oxododecanoyl-CoA), EC 1.1.1.211, 1.1.1.35
   3-Oxododecanoyl-CoA + H+ + NADH ⇌ NAD+ + (S)-3-Hydroxydodecanoyl-CoA  (cytosol)
   Genes: ECABU_c43480 or ECABU_c26730

37. 3-hydroxyacyl-CoA dehydrogenase (3-oxododecanoyl-CoA), EC 1.1.1.211, 1.1.1.35
   NAD+ + (S)-3-Hydroxydodecanoyl-CoA → 3-Oxododecanoyl-CoA + H+ + NADH  (cytosol)
   Genes: ECABU_c43480 or ECABU_c26730

38. Acetyl-CoA C-acyltransferase (dodecanoyl-CoA) (r), EC 2.3.1.16, 2.3.1.9
   Dodecanoyl-CoA (n-C12:0CoA) + Acetyl-CoA ⇌ CoA + 3-Oxotetradecanoyl-CoA  (cytosol)
   Genes: ECABU_c26740 or ECABU_c43470

39. 3-hydroxyacyl-CoA dehydrogenase (3-oxotetradecanoyl-CoA), EC 1.1.1.211, 1.1.1.35
   3-Oxotetradecanoyl-CoA + H+ + NADH ⇌ NAD+ + (S)-3-Hydroxytetradecanoyl-CoA  (cytosol)
   Genes: ECABU_c43480 or ECABU_c26730

40. 3-hydroxyacyl-CoA dehydrogenase (3-oxotetradecanoyl-CoA), EC 1.1.1.211, 1.1.1.35
   NAD+ + (S)-3-Hydroxytetradecanoyl-CoA → 3-Oxotetradecanoyl-CoA + NADH + H+  (cytosol)
   Genes: ECABU_c43480 or ECABU_c26730

41. Acetyl-CoA C-acyltransferase (tetradecanoyl-CoA) (r), EC 2.3.1.155, 2.3.1.16, 2.3.1.9
   Acetyl-CoA + Tetradecanoyl-CoA (n-C14:0CoA) ⇌ 3-Oxohexadecanoyl-CoA + CoA  (cytosol)
   Genes: ECABU_c26740 or ECABU_c43470

42. 3-hydroxyacyl-CoA dehydrogenase (3-oxohexadecanoyl-CoA), EC 1.1.1.211, 1.1.1.35
   3-Oxohexadecanoyl-CoA + H+ + NADH ⇌ (S)-3-Hydroxyhexadecanoyl-CoA + NAD+  (cytosol)
   Genes: ECABU_c43480 or ECABU_c26730

43. 3-hydroxyacyl-CoA dehydrogenase (3-oxohexadecanoyl-CoA), EC 1.1.1.211, 1.1.1.35
   (S)-3-Hydroxyhexadecanoyl-CoA + NAD+ → 3-Oxohexadecanoyl-CoA + H+ + NADH  (cytosol)
   Genes: ECABU_c43480 or ECABU_c26730

44. Acetyl-CoA acyltransferase (hexadecanoyl-CoA), (r)
   CoA + 3-Oxooctadecanoyl-CoA ⇌ Acetyl-CoA + Palmitoyl-CoA (n-C16:0CoA)  (cytosol)
   Genes: ECABU_c26740 or ECABU_c43470

45. Acetyl-CoA carboxylase, EC 6.4.1.2
   ATP + Acetyl-CoA + Bicarbonate → Phosphate + ADP + Malonyl-CoA + H+  (cytosol)
   Genes: ECABU_c01980 and ECABU_c26490 and ECABU_c36640 and ECABU_c36650

46. Malonyl-CoA-ACP transacylase, EC 2.3.1.-, 2.3.1.0, 2.3.1.39
   Malonyl-CoA + acyl carrier protein ⇌ Malonyl-[acyl-carrier protein] + CoA  (cytosol)
   Genes: acpP and ECABU_c13050

47. Beta-ketoacyl-ACP synthase, EC 2.3.1.-, 2.3.1.179, 2.3.1.180
   Malonyl-[acyl-carrier protein] + H+ + Acetyl-ACP → CO2 + acyl carrier protein + Acetoacetyl-ACP  (cytosol)
   Genes: ECABU_c26560 or ECABU_c13085

48. Acetyl-CoA ACP transacylase, EC 2.3.1.-, 2.3.1.179, 2.3.1.180
   Acetyl-CoA + acyl carrier protein ⇌ Acetyl-ACP + CoA  (cytosol)
   Genes: acpP and ECABU_c13040

49. Beta-ketoacyl-ACP synthase (2), EC 2.3.1.180
   Malonyl-[acyl-carrier protein] + H+ + Acetyl-CoA → Acetoacetyl-ACP + CO2 + CoA  (cytosol)
   Genes: ECABU_c13040

50. Malonyl-ACP decarboxylase, EC 2.3.1, 4.1.1.87
   H+ + Malonyl-[acyl-carrier protein] → CO2 + Acetyl-ACP  (cytosol)
   Genes: ECABU_c26560

51. 3-hydroxyacyl-CoA dehydrogenase (3-oxooctadecanoyl-CoA), peroxisomal, EC 1.1.1.35
   H+ + 3-Oxooctadecanoyl-CoA + NADH ⇌ (S)-3-Hydroxyoctadecanoyl-CoA + NAD+  (cytosol)
   Genes: ECABU_c43480 or ECABU_c26730

52. 3-hydroxyacyl-CoA dehydrogenase (3-oxooctadecanoyl-CoA), EC 1.1.1.35
   NAD+ + (S)-3-Hydroxyoctadecanoyl-CoA → H+ + 3-Oxooctadecanoyl-CoA + NADH  (cytosol)
   Genes: ECABU_c43480 or ECABU_c26730

Genes: ECABU_c25600, ECABU_c26740, ECABU_c43470, ECABU_c01980, ECABU_c26490, ECABU_c36640, ECABU_c36650, ECABU_c03260, acpP, ECABU_c13040, ECABU_c43480, ECABU_c26730, ECABU_c26560, ECABU_c13085, ECABU_c13050